A KEGG organism pathway
Organism: Nitratifractor salsuginis (Prokaryotes > Bacteria > Campylobacterota > Nitratifractor) (part 3 of 5)
Projected from a reference pathway through KEGG orthologs, so not all of it need apply to this organism.

Reaction sequence 40 (genes listed for only part of it)
(3) 5'-Phosphoribosylglycinamide <=> 5'-Phosphoribosyl-N-formylglycinamide. 10-Formyltetrahydrofolate + 5'-Phosphoribosylglycinamide <=> Tetrahydrofolate + 5'-Phosphoribosyl-N-formylglycinamide (R04325, EC 2.1.2.2). Catalysed by phosphoribosylglycinamide formyltransferase 1: Nitsa_0246. Alternatively: Formate + ATP + 5'-Phosphoribosylglycinamide <=> ADP + Orthophosphate + 5'-Phosphoribosyl-N-formylglycinamide (R06974, EC 6.3.1.21). Catalysed by phosphoribosylglycinamide formyltransferase 2: Nitsa_0243.
(4) 5'-Phosphoribosyl-N-formylglycinamide <=> 2-(Formamido)-N1-(5'-phosphoribosyl)acetamidine. ATP + 5'-Phosphoribosyl-N-formylglycinamide + L-Glutamine + H2O <=> ADP + Orthophosphate + 2-(Formamido)-N1-(5'-phosphoribosyl)acetamidine + L-Glutamate (R04463, EC 6.3.5.3). Catalysed by phosphoribosylformylglycinamidine synthase subunit PurS: Nitsa_1511; phosphoribosylformylglycinamidine synthase subunit PurQ / glutaminase: Nitsa_1512; phosphoribosylformylglycinamidine synthase subunit PurL: Nitsa_1308.
(5) 2-(Formamido)-N1-(5'-phosphoribosyl)acetamidine <=> Aminoimidazole ribotide. ATP + 2-(Formamido)-N1-(5'-phosphoribosyl)acetamidine <=> ADP + Orthophosphate + Aminoimidazole ribotide (R04208, EC 6.3.3.1). Catalysed by phosphoribosylformylglycinamidine cyclo-ligase: Nitsa_2112.
(6) Aminoimidazole ribotide <=> 5-Carboxyamino-1-(5-phospho-D-ribosyl)imidazole. Reaction R07404. No gene is listed for this step.
(7) 5-Carboxyamino-1-(5-phospho-D-ribosyl)imidazole <=> 1-(5-Phospho-D-ribosyl)-5-amino-4-imidazolecarboxylate (R07405, EC 5.4.99.18). Catalysed by 5-(carboxyamino)imidazole ribonucleotide mutase: Nitsa_0695.
(8) 1-(5-Phospho-D-ribosyl)-5-amino-4-imidazolecarboxylate <=> 1-(5'-Phosphoribosyl)-5-amino-4-(N-succinocarboxamide)-imidazole. ATP + 1-(5-Phospho-D-ribosyl)-5-amino-4-imidazolecarboxylate + L-Aspartate <=> ADP + Orthophosphate + 1-(5'-Phosphoribosyl)-5-amino-4-(N-succinocarboxamide)-imidazole (R04591, EC 6.3.2.6). Catalysed by phosphoribosylaminoimidazole-succinocarboxamide synthase: Nitsa_1510.
(9) 1-(5'-Phosphoribosyl)-5-amino-4-(N-succinocarboxamide)-imidazole <=> 1-(5'-Phosphoribosyl)-5-amino-4-imidazolecarboxamide. 1-(5'-Phosphoribosyl)-5-amino-4-(N-succinocarboxamide)-imidazole <=> Fumarate + 1-(5'-Phosphoribosyl)-5-amino-4-imidazolecarboxamide (R04559, EC 4.3.2.2). Catalysed by adenylosuccinate lyase: Nitsa_0067.
(10) 1-(5'-Phosphoribosyl)-5-amino-4-imidazolecarboxamide <=> 1-(5'-Phosphoribosyl)-5-formamido-4-imidazolecarboxamide. 10-Formyltetrahydrofolate + 1-(5'-Phosphoribosyl)-5-amino-4-imidazolecarboxamide <=> Tetrahydrofolate + 1-(5'-Phosphoribosyl)-5-formamido-4-imidazolecarboxamide (R04560, EC 2.1.2.3). Catalysed by phosphoribosylaminoimidazolecarboxamide formyltransferase / IMP cyclohydrolase: IMP cyclohydrolase (Nitsa_0722).
(11) 1-(5'-Phosphoribosyl)-5-formamido-4-imidazolecarboxamide <=> IMP. IMP + H2O <=> 1-(5'-Phosphoribosyl)-5-formamido-4-imidazolecarboxamide (R01127, EC 3.5.4.10). Catalysed by phosphoribosylaminoimidazolecarboxamide formyltransferase / IMP cyclohydrolase: IMP cyclohydrolase.

Reaction sequence 41 (genes listed for only part of it)
(1) GTP <=> Formamidopyrimidine nucleoside triphosphate. Reaction R00428 (Nitsa_0008, Nitsa_0698), as in step 1 of reaction sequence 9.
(2) Formamidopyrimidine nucleoside triphosphate <=> 2,5-Diaminopyrimidine nucleoside triphosphate. Reaction R05046 (Nitsa_0008, Nitsa_0698), as in step 2 of reaction sequence 9.
(3) 2,5-Diaminopyrimidine nucleoside triphosphate <=> 2,5-Diamino-6-(5'-triphosphoryl-3',4'-trihydroxy-2'-oxopentyl)-amino-4-oxopyrimidine. Reaction R05048 (Nitsa_0008, Nitsa_0698), as in step 3 of reaction sequence 9.
(4) 2,5-Diamino-6-(5'-triphosphoryl-3',4'-trihydroxy-2'-oxopentyl)-amino-4-oxopyrimidine <=> 7,8-Dihydroneopterin 3'-triphosphate. Reaction R04639 (Nitsa_0008, Nitsa_0698), as in step 4 of reaction sequence 9.
(5) 7,8-Dihydroneopterin 3'-triphosphate <=> Dihydroneopterin phosphate. Reaction R04638. No gene is listed for this step.
(6) Dihydroneopterin phosphate <=> 7,8-Dihydroneopterin. Reaction R04621. No gene is listed for this step.
(7) 7,8-Dihydroneopterin <=> 6-(Hydroxymethyl)-7,8-dihydropterin. 7,8-Dihydroneopterin <=> Glycolaldehyde + 6-(Hydroxymethyl)-7,8-dihydropterin (R03504, EC 4.1.2.25). Catalysed by 7,8-dihydroneopterin aldolase/epimerase/oxygenase: Nitsa_1907.
(8) 6-(Hydroxymethyl)-7,8-dihydropterin <=> 6-Hydroxymethyl-7,8-dihydropterin diphosphate. ATP + 6-(Hydroxymethyl)-7,8-dihydropterin <=> AMP + 6-Hydroxymethyl-7,8-dihydropterin diphosphate (R03503, EC 2.7.6.3). Catalysed by 2-amino-4-hydroxy-6-hydroxymethyldihydropteridine diphosphokinase: Nitsa_1346.
(9) From the product of step 7: 6-(Hydroxymethyl)-7,8-dihydropterin <=> Dihydropteroate. 6-(Hydroxymethyl)-7,8-dihydropterin + 4-Aminobenzoate <=> Dihydropteroate + H2O (R03066, EC 2.5.1.15). Catalysed by dihydropteroate synthase: Nitsa_0641.
(10) From the product of step 8: 6-Hydroxymethyl-7,8-dihydropterin diphosphate <=> Dihydropteroate. 6-Hydroxymethyl-7,8-dihydropterin diphosphate + 4-Aminobenzoate <=> Diphosphate + Dihydropteroate (R03067, EC 2.5.1.15). Catalysed by dihydropteroate synthase: Nitsa_0641.
(11) Dihydropteroate <=> Dihydrofolate. ATP + Dihydropteroate + L-Glutamate <=> ADP + Orthophosphate + Dihydrofolate (R02237, EC 6.3.2.12, 6.3.2.17). Catalysed by dihydrofolate synthase / folylpolyglutamate synthase: Nitsa_0269.
(12) Dihydrofolate <=> Tetrahydrofolate. Reaction R00936 or R00939. No gene is listed for this step.

Reaction sequence 42 (genes listed for only part of it)
(1) UDP-N-acetyl-alpha-D-glucosamine <=> UDP-3-O-(3-hydroxytetradecanoyl)-N-acetylglucosamine. (3R)-3-Hydroxytetradecanoyl-[acyl-carrier protein] + UDP-N-acetyl-alpha-D-glucosamine <=> Acyl-carrier protein + UDP-3-O-(3-hydroxytetradecanoyl)-N-acetylglucosamine (R04567, EC 2.3.1.129). Catalysed by UDP-N-acetylglucosamine acyltransferase: Nitsa_1218.
(2) UDP-3-O-(3-hydroxytetradecanoyl)-N-acetylglucosamine <=> UDP-3-O-(3-hydroxytetradecanoyl)-D-glucosamine. UDP-3-O-(3-hydroxytetradecanoyl)-N-acetylglucosamine + H2O <=> UDP-3-O-(3-hydroxytetradecanoyl)-D-glucosamine + Acetate (R04587, EC 3.5.1.108). Catalysed by UDP-3-O-[3-hydroxymyristoyl] N-acetylglucosamine deacetylase: Nitsa_1901.
(3) UDP-3-O-(3-hydroxytetradecanoyl)-D-glucosamine <=> UDP-2,3-bis(3-hydroxytetradecanoyl)glucosamine. UDP-3-O-(3-hydroxytetradecanoyl)-D-glucosamine + (3R)-3-Hydroxytetradecanoyl-[acyl-carrier protein] <=> UDP-2,3-bis(3-hydroxytetradecanoyl)glucosamine + Acyl-carrier protein (R04550, EC 2.3.1.191). Catalysed by UDP-3-O-[3-hydroxymyristoyl] glucosamine N-acyltransferase: Nitsa_0479.
(4) UDP-2,3-bis(3-hydroxytetradecanoyl)glucosamine <=> Lipid X. UDP-2,3-bis(3-hydroxytetradecanoyl)glucosamine + H2O <=> UMP + Lipid X (R04549, EC 3.6.1.54). Catalysed by UDP-2,3-diacylglucosamine hydrolase: Nitsa_1019.
(5) UDP-2,3-bis(3-hydroxytetradecanoyl)glucosamine + Lipid X <=> Lipid A disaccharide. UDP-2,3-bis(3-hydroxytetradecanoyl)glucosamine + Lipid X <=> UDP + Lipid A disaccharide (R04606, EC 2.4.1.182). Catalysed by lipid-A-disaccharide synthase: Nitsa_1073.
(6) Lipid A disaccharide <=> 2,3,2'3'-Tetrakis(3-hydroxytetradecanoyl)-D-glucosaminyl-1,6-beta-D-glucosamine 1,4'-bisphosphate. ATP + Lipid A disaccharide <=> ADP + 2,3,2'3'-Tetrakis(3-hydroxytetradecanoyl)-D-glucosaminyl-1,6-beta-D-glucosamine 1,4'-bisphosphate (R04657, EC 2.7.1.130). Catalysed by tetraacyldisaccharide 4'-kinase: Nitsa_0396.
(7) 2,3,2'3'-Tetrakis(3-hydroxytetradecanoyl)-D-glucosaminyl-1,6-beta-D-glucosamine 1,4'-bisphosphate <=> 3-Deoxy-D-manno-octulosonyl-lipid IV(A). 2,3,2'3'-Tetrakis(3-hydroxytetradecanoyl)-D-glucosaminyl-1,6-beta-D-glucosamine 1,4'-bisphosphate + CMP-3-deoxy-D-manno-octulosonate <=> 3-Deoxy-D-manno-octulosonyl-lipid IV(A) + CMP (R04658, EC 2.4.99.12). Catalysed by 3-deoxy-D-manno-octulosonic-acid transferase: Nitsa_0700.
(8) 3-Deoxy-D-manno-octulosonyl-lipid IV(A) <=> KDO2-lipid IVA. 3-Deoxy-D-manno-octulosonyl-lipid IV(A) + CMP-3-deoxy-D-manno-octulosonate <=> KDO2-lipid IVA + CMP (R05074, EC 2.4.99.13). Catalysed by 3-deoxy-D-manno-octulosonic-acid transferase: Nitsa_0700.
(9) KDO2-lipid IVA <=> Lauroyl-KDO2-lipid IV(A). Dodecanoyl-[acyl-carrier protein] + KDO2-lipid IVA <=> Lauroyl-KDO2-lipid IV(A) + Acyl-carrier protein (R05146, EC 2.3.1.241). Catalysed by Kdo2-lipid IVA lauroyltransferase/acyltransferase: Nitsa_1390, Nitsa_1683.
(10) Lauroyl-KDO2-lipid IV(A) <=> KDO2-lipid A. Reaction R05075. No gene is listed for this step.

Reaction sequence 43 (genes listed for only part of it)
(1) alpha-D-Glucose <=> alpha-D-Glucose 6-phosphate. Reaction R01786 or R02189 or R09085. No gene is listed for this step.
(2) alpha-D-Glucose 6-phosphate <=> D-Fructose 6-phosphate (R13199, EC 5.3.1.9). Catalysed by glucose-6-phosphate isomerase: Nitsa_1007.
(3) D-Fructose 6-phosphate <=> D-Fructose 1,6-bisphosphate. Reaction R00756 (Nitsa_1009), as in step 3 of reaction sequence 28.
(4) D-Fructose 1,6-bisphosphate <=> Glycerone phosphate + D-Glyceraldehyde 3-phosphate. Reaction R01068 (Nitsa_1365, Nitsa_0969), as in step 7 of reaction sequence 8.
(5) Glycerone phosphate <=> D-Glyceraldehyde 3-phosphate. Reaction R01015 (Nitsa_0188), as in step 6 of reaction sequence 8.
(6) D-Glyceraldehyde 3-phosphate <=> 3-Phospho-D-glyceroyl phosphate. Reaction R01061 (Nitsa_1465), as in step 5 of reaction sequence 8.
(7) 3-Phospho-D-glyceroyl phosphate <=> 3-Phospho-D-glycerate. Reaction R01512 (Nitsa_0187), as in step 4 of reaction sequence 8.
(8) 3-Phospho-D-glycerate <=> 2-Phospho-D-glycerate. Reaction R01518 (Nitsa_0994, Nitsa_0488), as in step 3 of reaction sequence 8.
(9) 2-Phospho-D-glycerate <=> Phosphoenolpyruvate. Reaction R00658 (Nitsa_0198, Nitsa_0973), as in step 2 of reaction sequence 8.
(10) Phosphoenolpyruvate <=> Pyruvate. ATP + Pyruvate <=> ADP + Phosphoenolpyruvate (R00200, EC 2.7.1.40). Catalysed by pyruvate kinase: Nitsa_1913.

Reaction sequence 44 (genes listed for only part of it)
(1) L-Aspartate <=> 4-Phospho-L-aspartate. Reaction R00480 (Nitsa_0638), as in step 1 of reaction sequence 5.
(2) 4-Phospho-L-aspartate <=> L-Aspartate 4-semialdehyde. Reaction R02291 (Nitsa_1012), as in step 2 of reaction sequence 5.
(3) L-Aspartate 4-semialdehyde <=> L-Homoserine. Reaction R01773 (Nitsa_1850), as in step 3 of reaction sequence 13. Alternatively: Reaction R01775 (Nitsa_1850), as in step 3 of reaction sequence 13.
(4) L-Homoserine <=> O-Succinyl-L-homoserine. Succinyl-CoA + L-Homoserine <=> CoA + O-Succinyl-L-homoserine (R01777, EC 2.3.1.46). Catalysed by homoserine O-acetyltransferase/O-succinyltransferase: Nitsa_0428.
(5) O-Succinyl-L-homoserine <=> L-Cystathionine. Reaction R03260. No gene is listed for this step.
(6) From the product of step 3: L-Homoserine <=> O-Phospho-L-homoserine. Reaction R01771 (Nitsa_1899), as in step 4 of reaction sequence 13.
(7) O-Phospho-L-homoserine <=> L-Cystathionine. Reaction R13363. No gene is listed for this step.
(8) L-Cystathionine <=> L-Homocysteine. L-Cystathionine + H2O <=> L-Homocysteine + Ammonia + Pyruvate (R01286, EC 4.4.1.13). Catalysed by cysteine-S-conjugate beta-lyase: Nitsa_2011.
(9) L-Homocysteine <=> L-Methionine. 5-Methyltetrahydrofolate + L-Homocysteine <=> Tetrahydrofolate + L-Methionine (R00946, EC 2.1.1.13). Catalysed by 5-methyltetrahydrofolate--homocysteine methyltransferase: Nitsa_0482. Alternatively: 5-Methyltetrahydropteroyltri-L-glutamate + L-Homocysteine <=> Tetrahydropteroyltri-L-glutamate + L-Methionine (R04405, EC 2.1.1.14). Catalysed by 5-methyltetrahydropteroyltriglutamate--homocysteine methyltransferase: Nitsa_1103.

Reaction sequence 45 (genes listed for only part of it)
(1) Malonyl-[acyl-carrier protein] <=> Malonyl-[acp] methyl ester. S-Adenosyl-L-methionine + Malonyl-[acyl-carrier protein] <=> S-Adenosyl-L-homocysteine + Malonyl-[acp] methyl ester (R09543, EC 2.1.1.197). Catalysed by malonyl-CoA O-methyltransferase: Nitsa_2106.
(2) Malonyl-[acp] methyl ester <=> 3-Ketoglutaryl-[acp] methyl ester. Malonyl-[acp] methyl ester + Malonyl-[acyl-carrier protein] <=> 3-Ketoglutaryl-[acp] methyl ester + CO2 + Acyl-carrier protein (R10115, EC 2.3.1.179). Catalysed by 3-oxoacyl-[acyl-carrier-protein] synthase II: Nitsa_0524.
(3) 3-Ketoglutaryl-[acp] methyl ester <=> 3-Hydroxyglutaryl-[acp] methyl ester. 3-Ketoglutaryl-[acp] methyl ester + NADPH + H+ <=> 3-Hydroxyglutaryl-[acp] methyl ester + NADP+ (R10116, EC 1.1.1.100). Catalysed by 3-oxoacyl-[acyl-carrier protein] reductase: Nitsa_0489.
(4) 3-Hydroxyglutaryl-[acp] methyl ester <=> Enoylglutaryl-[acp] methyl ester. 3-Hydroxyglutaryl-[acp] methyl ester <=> Enoylglutaryl-[acp] methyl ester + H2O (R10117, EC 4.2.1.59). Catalysed by 3-hydroxyacyl-[acyl-carrier-protein] dehydratase: Nitsa_1217.
(5) Enoylglutaryl-[acp] methyl ester <=> Glutaryl-[acp] methyl ester. Enoylglutaryl-[acp] methyl ester + NADPH + H+ <=> Glutaryl-[acp] methyl ester + NADP+ (R10118, EC 1.3.1.10). Catalysed by enoyl-[acyl-carrier protein] reductase I: Nitsa_1135.
(6) Glutaryl-[acp] methyl ester <=> 3-Ketopimeloyl-[acp] methyl ester. Glutaryl-[acp] methyl ester + Malonyl-[acyl-carrier protein] <=> 3-Ketopimeloyl-[acp] methyl ester + CO2 + Acyl-carrier protein (R10119, EC 2.3.1.179). Catalysed by 3-oxoacyl-[acyl-carrier-protein] synthase II: Nitsa_0524.
(7) 3-Ketopimeloyl-[acp] methyl ester <=> 3-Hydroxypimeloyl-[acp] methyl ester. 3-Ketopimeloyl-[acp] methyl ester + NADPH + H+ <=> 3-Hydroxypimeloyl-[acp] methyl ester + NADP+ (R10120, EC 1.1.1.100). Catalysed by 3-oxoacyl-[acyl-carrier protein] reductase: Nitsa_0489.
(8) 3-Hydroxypimeloyl-[acp] methyl ester <=> Enoylpimeloyl-[acp] methyl ester. 3-Hydroxypimeloyl-[acp] methyl ester <=> Enoylpimeloyl-[acp] methyl ester + H2O (R10121, EC 4.2.1.59). Catalysed by 3-hydroxyacyl-[acyl-carrier-protein] dehydratase: Nitsa_1217.
(9) Enoylpimeloyl-[acp] methyl ester <=> Pimeloyl-[acyl-carrier protein] methyl ester. Enoylpimeloyl-[acp] methyl ester + NADPH + H+ <=> Pimeloyl-[acyl-carrier protein] methyl ester + NADP+ (R10122, EC 1.3.1.10). Catalysed by enoyl-[acyl-carrier protein] reductase I: Nitsa_1135.
(10) Pimeloyl-[acyl-carrier protein] methyl ester <=> Pimeloyl-[acyl-carrier protein]. Reaction R09725. No gene is listed for this step.

Reaction sequence 46 (genes listed for only part of it)
(1) GTP <=> 2,5-Diamino-6-(5-phospho-D-ribosylamino)pyrimidin-4(3H)-one. GTP + 4 H2O <=> Formate + 2,5-Diamino-6-(5-phospho-D-ribosylamino)pyrimidin-4(3H)-one + 2 Orthophosphate (R00425, EC 3.5.4.25). Catalysed by GTP cyclohydrolase II: Nitsa_1919; 3,4-dihydroxy 2-butanone 4-phosphate synthase / GTP cyclohydrolase II: GTP cyclohydrolase II (Nitsa_1044).
(2) 2,5-Diamino-6-(5-phospho-D-ribosylamino)pyrimidin-4(3H)-one <=> 5-Amino-6-(5'-phosphoribosylamino)uracil. 2,5-Diamino-6-(5-phospho-D-ribosylamino)pyrimidin-4(3H)-one + H2O <=> 5-Amino-6-(5'-phosphoribosylamino)uracil + Ammonia (R03459, EC 3.5.4.26). Catalysed by diaminohydroxyphosphoribosylaminopyrimidine deaminase / 5-amino-6-(5-phosphoribosylamino)uracil reductase: Nitsa_1695.
(3) 5-Amino-6-(5'-phosphoribosylamino)uracil <=> 5-Amino-6-(5'-phospho-D-ribitylamino)uracil. 5-Amino-6-(5'-phospho-D-ribitylamino)uracil + NADP+ <=> 5-Amino-6-(5'-phosphoribosylamino)uracil + NADPH + H+ (R03458, EC 1.1.1.193). Catalysed by diaminohydroxyphosphoribosylaminopyrimidine deaminase / 5-amino-6-(5-phosphoribosylamino)uracil reductase: Nitsa_1695.
(4) 5-Amino-6-(5'-phospho-D-ribitylamino)uracil <=> 5-Amino-6-(1-D-ribitylamino)uracil. Reaction R07280. No gene is listed for this step.
(5) New starting compound: D-Ribulose 5-phosphate <=> L-3,4-Dihydroxybutan-2-one 4-phosphate. D-Ribulose 5-phosphate <=> L-3,4-Dihydroxybutan-2-one 4-phosphate + Formate (R07281, EC 4.1.99.12). Catalysed by 3,4-dihydroxy 2-butanone 4-phosphate synthase / GTP cyclohydrolase II: GTP cyclohydrolase II.
(6) 5-Amino-6-(1-D-ribitylamino)uracil + L-3,4-Dihydroxybutan-2-one 4-phosphate <=> 6,7-Dimethyl-8-(D-ribityl)lumazine. 5-Amino-6-(1-D-ribitylamino)uracil + L-3,4-Dihydroxybutan-2-one 4-phosphate <=> 6,7-Dimethyl-8-(D-ribityl)lumazine + 2 H2O + Orthophosphate (R04457, EC 2.5.1.78). Catalysed by 6,7-dimethyl-8-ribityllumazine synthase: Nitsa_0652.
(7) 6,7-Dimethyl-8-(D-ribityl)lumazine <=> Riboflavin. 2 6,7-Dimethyl-8-(D-ribityl)lumazine <=> Riboflavin + 5-Amino-6-(1-D-ribitylamino)uracil (R00066, EC 2.5.1.9). Catalysed by riboflavin synthase: Nitsa_1866.
(8) Riboflavin <=> FMN. ATP + Riboflavin <=> ADP + FMN (R00549, EC 2.7.1.26). Catalysed by riboflavin kinase / FMN adenylyltransferase: Nitsa_1631.
(9) FMN <=> FAD. ATP + FMN <=> Diphosphate + FAD (R00161, EC 2.7.7.2). Catalysed by riboflavin kinase / FMN adenylyltransferase: Nitsa_1631.

Reaction sequence 47 (genes listed for only part of it)
(1) D-Glyceraldehyde 3-phosphate + Pyruvate <=> 1-Deoxy-D-xylulose 5-phosphate. Pyruvate + D-Glyceraldehyde 3-phosphate <=> 1-Deoxy-D-xylulose 5-phosphate + CO2 (R05636, EC 2.2.1.7). Catalysed by 1-deoxy-D-xylulose-5-phosphate synthase: Nitsa_0297.
(2) 1-Deoxy-D-xylulose 5-phosphate <=> 2-C-Methyl-D-erythritol 4-phosphate. 2-C-Methyl-D-erythritol 4-phosphate + NADP+ <=> 1-Deoxy-D-xylulose 5-phosphate + NADPH + H+ (R05688, EC 1.1.1.267). Catalysed by 1-deoxy-D-xylulose-5-phosphate reductoisomerase: Nitsa_0230.
(3) 2-C-Methyl-D-erythritol 4-phosphate <=> 4-(Cytidine 5'-diphospho)-2-C-methyl-D-erythritol. 2-C-Methyl-D-erythritol 4-phosphate + CTP <=> 4-(Cytidine 5'-diphospho)-2-C-methyl-D-erythritol + Diphosphate (R05633, EC 2.7.7.60). Catalysed by 2-C-methyl-D-erythritol 4-phosphate cytidylyltransferase / 2-C-methyl-D-erythritol 2,4-cyclodiphosphate synthase: Nitsa_1665.
(4) 4-(Cytidine 5'-diphospho)-2-C-methyl-D-erythritol <=> 2-Phospho-4-(cytidine 5'-diphospho)-2-C-methyl-D-erythritol. 4-(Cytidine 5'-diphospho)-2-C-methyl-D-erythritol + ATP <=> 2-Phospho-4-(cytidine 5'-diphospho)-2-C-methyl-D-erythritol + ADP (R05634, EC 2.7.1.148). Catalysed by 4-diphosphocytidyl-2-C-methyl-D-erythritol kinase: Nitsa_1375.
(5) 2-Phospho-4-(cytidine 5'-diphospho)-2-C-methyl-D-erythritol <=> 2-C-Methyl-D-erythritol 2,4-cyclodiphosphate. 2-Phospho-4-(cytidine 5'-diphospho)-2-C-methyl-D-erythritol <=> 2-C-Methyl-D-erythritol 2,4-cyclodiphosphate + CMP (R05637, EC 4.6.1.12). Catalysed by 2-C-methyl-D-erythritol 4-phosphate cytidylyltransferase / 2-C-methyl-D-erythritol 2,4-cyclodiphosphate synthase: Nitsa_1665.
(6) 2-C-Methyl-D-erythritol 2,4-cyclodiphosphate <=> 1-Hydroxy-2-methyl-2-butenyl 4-diphosphate. 2-C-Methyl-D-erythritol 2,4-cyclodiphosphate + 2 Reduced ferredoxin <=> 1-Hydroxy-2-methyl-2-butenyl 4-diphosphate + H2O + 2 Oxidized ferredoxin (R08689, EC 1.17.7.1). Catalysed by (E)-4-hydroxy-3-methylbut-2-enyl-diphosphate synthase: Nitsa_2027. Alternatively: 1-Hydroxy-2-methyl-2-butenyl 4-diphosphate + H2O + Oxidized flavodoxin <=> 2-C-Methyl-D-erythritol 2,4-cyclodiphosphate + Reduced flavodoxin (R10859, EC 1.17.7.3). Catalysed by (E)-4-hydroxy-3-methylbut-2-enyl-diphosphate synthase: Nitsa_2027.
(7) 1-Hydroxy-2-methyl-2-butenyl 4-diphosphate <=> Isopentenyl diphosphate. 1-Hydroxy-2-methyl-2-butenyl 4-diphosphate + 2 Reduced ferredoxin + 2 H+ <=> Isopentenyl diphosphate + 2 Oxidized ferredoxin + H2O (R05884, EC 1.17.7.4). Catalysed by 4-hydroxy-3-methylbut-2-en-1-yl diphosphate reductase: Nitsa_0330.
(8) Isopentenyl diphosphate <=> Dimethylallyl diphosphate. Reaction R01123. No gene is listed for this step.

Reaction sequence 48 (genes listed for only part of it)
(1) L-Glutamyl-tRNA(Glu) <=> (S)-4-Amino-5-oxopentanoate. Reaction R04109 (Nitsa_0900), as in step 2 of reaction sequence 6.
(2) (S)-4-Amino-5-oxopentanoate <=> 5-Aminolevulinate. Reaction R02272 (Nitsa_0744), as in step 3 of reaction sequence 6.
(3) 5-Aminolevulinate <=> Porphobilinogen. Reaction R00036 (Nitsa_1920), as in step 4 of reaction sequence 6.
(4) Porphobilinogen <=> Hydroxymethylbilane. Reaction R00084 (Nitsa_0904), as in step 5 of reaction sequence 6.
(5) Hydroxymethylbilane <=> Uroporphyrinogen III. Reaction R03165 (Nitsa_0456), as in step 6 of reaction sequence 6.
(6) Uroporphyrinogen III <=> Precorrin 2. 2 S-Adenosyl-L-methionine + Uroporphyrinogen III <=> 2 S-Adenosyl-L-homocysteine + Precorrin 2 (R03194, EC 2.1.1.107). Catalysed by uroporphyrin-III C-methyltransferase: Nitsa_1611.
(7) Precorrin 2 <=> Sirohydrochlorin. Precorrin 2 + NAD+ <=> Sirohydrochlorin + NADH + H+ (R03947, EC 1.3.1.76). Catalysed by precorrin-2 dehydrogenase: Nitsa_1600.
(8) Sirohydrochlorin <=> Siroheme. Reaction R02864. No gene is listed for this step.

Reaction sequence 49
(1) L-Glutamine <=> Carbamoyl phosphate. 2 ATP + L-Glutamine + HCO3- + H2O <=> 2 ADP + Orthophosphate + L-Glutamate + Carbamoyl phosphate (R00575, EC 6.3.5.5). Catalysed by carbamoyl-phosphate synthase large subunit: Nitsa_1222, Nitsa_1536; carbamoyl-phosphate synthase small subunit: Nitsa_1943.
(2) Carbamoyl phosphate <=> N-Carbamoyl-L-aspartate. Carbamoyl phosphate + L-Aspartate <=> Orthophosphate + N-Carbamoyl-L-aspartate (R01397, EC 2.1.3.2). Catalysed by aspartate carbamoyltransferase catalytic subunit: Nitsa_0283.
(3) N-Carbamoyl-L-aspartate <=> (S)-Dihydroorotate. (S)-Dihydroorotate + H2O <=> N-Carbamoyl-L-aspartate (R01993, EC 3.5.2.3). Catalysed by dihydroorotase: Nitsa_0155.
(4) (S)-Dihydroorotate <=> Orotate. (S)-Dihydroorotate + Quinone <=> Orotate + Hydroquinone (R01868, EC 1.3.5.2). Catalysed by dihydroorotate dehydrogenase: Nitsa_1445.
(5) Orotate + 5-Phospho-alpha-D-ribose 1-diphosphate <=> Orotidine 5'-phosphate. Orotidine 5'-phosphate + Diphosphate <=> Orotate + 5-Phospho-alpha-D-ribose 1-diphosphate (R01870, EC 2.4.2.10). Catalysed by orotate phosphoribosyltransferase: Nitsa_2109.
(6) Orotidine 5'-phosphate <=> UMP. Orotidine 5'-phosphate <=> UMP + CO2 (R00965, EC 4.1.1.23). Catalysed by orotidine-5'-phosphate decarboxylase: Nitsa_1889.

Reaction sequence 50 (genes listed for only part of it)
(1) UDP <=> dUDP. Reaction R02018 (Nitsa_0068, Nitsa_1364), as in step 7 of reaction sequence 7.
(2) dUDP <=> dUTP. Reaction R02331 (Nitsa_0300), as in step 8 of reaction sequence 7.
(3) dUTP <=> dUMP. Reaction R02100. No gene is listed for this step.
(4) dUMP <=> dTMP. 5,10-Methylenetetrahydrofolate + dUMP + NADPH + H+ <=> Tetrahydrofolate + dTMP + NADP+ (R06613, EC 2.1.1.148). Catalysed by thymidylate synthase (FAD): Nitsa_2118.
(5) dTMP <=> dTDP. ATP + dTMP <=> ADP + dTDP (R02094, EC 2.7.4.9). Catalysed by dTMP kinase: Nitsa_0949.
(6) dTDP <=> dTTP. ATP + dTDP <=> ADP + dTTP (R02093, EC 2.7.4.6). Catalysed by nucleoside-diphosphate kinase: Nitsa_0300.

Reaction sequence 51 (genes listed for only part of it)
(1) AMP <=> IMP. Reaction R00181. No gene is listed for this step.
(2) IMP <=> Inosine. IMP + H2O <=> Inosine + Orthophosphate (R01126, EC 3.1.3.5). Catalysed by 5'-nucleotidase: Nitsa_0530; 5'/3'-nucleotidase: 5'-nucleotidase (Nitsa_1015).
(3) From the substrate of step 1: AMP <=> Adenosine. AMP + H2O <=> Adenosine + Orthophosphate (R00183, EC 3.1.3.5). Catalysed by 5'-nucleotidase: Nitsa_0530; 5'/3'-nucleotidase: 5'-nucleotidase.
(4) Adenosine <=> Inosine. Adenosine + H2O <=> Inosine + Ammonia (R01560, EC 3.5.4.4). Catalysed by purine-nucleoside/S-methyl-5'-thioadenosine phosphorylase / adenosine deaminase: Nitsa_0926.
(5) Inosine <=> Hypoxanthine. Inosine + Orthophosphate <=> Hypoxanthine + alpha-D-Ribose 1-phosphate (R01863, EC 2.4.2.1). Catalysed by purine-nucleoside/S-methyl-5'-thioadenosine phosphorylase / adenosine deaminase: Nitsa_0926.
(6) Hypoxanthine <=> Xanthine. Reaction R01768 or R01769. No gene is listed for this step.
(7) Xanthine <=> Urate. Reaction R02103 or R02107. No gene is listed for this step.

Reaction sequence 52 (genes listed for only part of it)
(1) D-Glucose 1-phosphate <=> CDP-glucose. CTP + D-Glucose 1-phosphate <=> Diphosphate + CDP-glucose (R00956, EC 2.7.7.33). Catalysed by glucose-1-phosphate cytidylyltransferase: Nitsa_2031.
(2) CDP-glucose <=> CDP-4-dehydro-6-deoxy-D-glucose. CDP-glucose <=> CDP-4-dehydro-6-deoxy-D-glucose + H2O (R02426, EC 4.2.1.45). Catalysed by CDP-glucose 4,6-dehydratase: Nitsa_2032.
(3) CDP-4-dehydro-6-deoxy-D-glucose <=> CDP-4-dehydro-3,6-dideoxy-D-glucose. CDP-4-dehydro-3,6-dideoxy-D-glucose + NAD+ + H2O <=> CDP-4-dehydro-6-deoxy-D-glucose + NADH + H+ (R03391, EC 1.17.1.1). Catalysed by CDP-4-dehydro-6-deoxyglucose reductase, E1: Nitsa_2037. Alternatively: CDP-4-dehydro-3,6-dideoxy-D-glucose + NADP+ + H2O <=> CDP-4-dehydro-6-deoxy-D-glucose + NADPH + H+ (R03392, EC 1.17.1.1). Catalysed by CDP-4-dehydro-6-deoxyglucose reductase, E1: Nitsa_2037.
(4) CDP-4-dehydro-3,6-dideoxy-D-glucose <=> CDP-abequose. Reaction R08711. No gene is listed for this step.

Reaction sequence 53
(1) Chorismate <=> Prephenate (R01715, EC 5.4.99.5). Catalysed by chorismate mutase / prephenate dehydratase: chorismate mutase (Nitsa_0294).
(2) Prephenate <=> 3-(4-Hydroxyphenyl)pyruvate. Prephenate + NAD+ <=> 3-(4-Hydroxyphenyl)pyruvate + CO2 + NADH + H+ (R01728, EC 1.3.1.12). Catalysed by prephenate dehydrogenase: Nitsa_0280.
(3) 3-(4-Hydroxyphenyl)pyruvate <=> L-Tyrosine. L-Tyrosine + 2-Oxoglutarate <=> 3-(4-Hydroxyphenyl)pyruvate + L-Glutamate (R00734, EC 2.6.1.1, 2.6.1.9). Catalysed by aspartate aminotransferase: Nitsa_1490; histidinol-phosphate aminotransferase: Nitsa_0295.

Reaction sequence 54 (genes listed for only part of it)
(1) Tetrahydrofolate <=> 5,10-Methylenetetrahydrofolate. 5,10-Methylenetetrahydrofolate + Glycine + H2O <=> Tetrahydrofolate + L-Serine (R00945, EC 2.1.2.1). Catalysed by glycine hydroxymethyltransferase: Nitsa_1656.
(2) 5,10-Methylenetetrahydrofolate <=> 5,10-Methenyltetrahydrofolate. 5,10-Methylenetetrahydrofolate + NADP+ <=> 5,10-Methenyltetrahydrofolate + NADPH (R01220, EC 1.5.1.5). Catalysed by methylenetetrahydrofolate dehydrogenase (NADP+) / methenyltetrahydrofolate cyclohydrolase: 5 (Nitsa_1119).
(3) 5,10-Methenyltetrahydrofolate <=> 10-Formyltetrahydrofolate. 5,10-Methenyltetrahydrofolate + H2O <=> 10-Formyltetrahydrofolate + H+ (R01655, EC 3.5.4.9). Catalysed by methylenetetrahydrofolate dehydrogenase (NADP+) / methenyltetrahydrofolate cyclohydrolase: 5.
(4) 10-Formyltetrahydrofolate <=> Tetrahydrofolate. Reaction R00943. No gene is listed for this step.

Reaction sequence 55 (genes listed for only part of it)
(1) Pyruvate <=> (R)-2-Methylmalate. Reaction R07399. No gene is listed for this step.
(2) (R)-2-Methylmalate <=> 2-Methylmaleate. (R)-2-Methylmalate <=> 2-Methylmaleate + H2O (R03896, EC 4.2.1.35). Catalysed by 3-isopropylmalate/(R)-2-methylmalate dehydratase large subunit: Nitsa_0235; 3-isopropylmalate/(R)-2-methylmalate dehydratase small subunit: Nitsa_0613.
(3) 2-Methylmaleate <=> D-erythro-3-Methylmalate. 2-Methylmaleate + H2O <=> D-erythro-3-Methylmalate (R03898, EC 4.2.1.35). Catalysed by 3-isopropylmalate/(R)-2-methylmalate dehydratase large subunit: Nitsa_0235; 3-isopropylmalate/(R)-2-methylmalate dehydratase small subunit: Nitsa_0613.
(4) D-erythro-3-Methylmalate <=> 2-Oxobutanoate. 2-Oxobutanoate + CO2 + NADH + H+ <=> D-erythro-3-Methylmalate + NAD+ (R00994, EC 1.1.1.85). Catalysed by 3-isopropylmalate dehydrogenase: Nitsa_0614.

Reaction sequence 56 (genes listed for only part of it)
(1) D-Glucose 1-phosphate <=> UDP-glucose. UTP + D-Glucose 1-phosphate <=> Diphosphate + UDP-glucose (R00289, EC 2.7.7.9). Catalysed by UTP--glucose-1-phosphate uridylyltransferase: Nitsa_0627, Nitsa_1406.
(2) UDP-glucose <=> Amylose. Reaction R00292. No gene is listed for this step.
(3) From the substrate of step 1: D-Glucose 1-phosphate <=> ADP-glucose. Reaction R00948. No gene is listed for this step.
(4) ADP-glucose <=> Amylose. ADP-glucose + Amylose <=> ADP + Amylose (R02421, EC 2.4.1.21). Catalysed by starch synthase: Nitsa_0986.
(5) Amylose <=> Starch (R02110, EC 2.4.1.18). Catalysed by 1,4-alpha-glucan branching enzyme: Nitsa_0985.

Reaction sequence 57 (genes listed for only part of it)
(1) GMP <=> Guanosine. GMP + H2O <=> Guanosine + Orthophosphate (R01227, EC 3.1.3.5). Catalysed by 5'-nucleotidase: Nitsa_0530; 5'/3'-nucleotidase: 5'-nucleotidase.
(2) Guanosine <=> Guanine. Guanosine + Orthophosphate <=> Guanine + alpha-D-Ribose 1-phosphate (R02147, EC 2.4.2.1). Catalysed by purine-nucleoside/S-methyl-5'-thioadenosine phosphorylase / adenosine deaminase: Nitsa_0926.
(3) Guanine <=> Xanthine. Guanine + H2O <=> Xanthine + Ammonia (R01676, EC 3.5.4.3). Catalysed by guanine deaminase: Nitsa_0891.
(4) Xanthine <=> Urate. Reaction R02103 or R02107. No gene is listed for this step.

Reaction sequence 58 (genes listed for only part of it)
(1) Glycine + NAD+ <=> ADP-5-ethyl-4-methylthiazole-2-carboxylate. Reaction R12026. No gene is listed for this step.
(2) ADP-5-ethyl-4-methylthiazole-2-carboxylate <=> 2-(2-Carboxy-4-methylthiazol-5-yl)ethyl phosphate. Reaction R10711. No gene is listed for this step.
(3) New starting compound: Aminoimidazole ribotide <=> 4-Amino-2-methyl-5-(phosphooxymethyl)pyrimidine. Aminoimidazole ribotide + S-Adenosyl-L-methionine <=> 4-Amino-2-methyl-5-(phosphooxymethyl)pyrimidine + 5'-Deoxyadenosine + L-Methionine + Formate + CO (R03472, EC 4.1.99.17). Catalysed by phosphomethylpyrimidine synthase: Nitsa_1664.
(4) 4-Amino-2-methyl-5-(phosphooxymethyl)pyrimidine <=> 4-Amino-5-hydroxymethyl-2-methylpyrimidine diphosphate. Reaction R04509. No gene is listed for this step.
(5) 4-Amino-5-hydroxymethyl-2-methylpyrimidine diphosphate + 2-(2-Carboxy-4-methylthiazol-5-yl)ethyl phosphate <=> Thiamin monophosphate. 4-Amino-5-hydroxymethyl-2-methylpyrimidine diphosphate + 2-(2-Carboxy-4-methylthiazol-5-yl)ethyl phosphate <=> Thiamin monophosphate + Diphosphate + CO2 (R10712, EC 2.5.1.3). Catalysed by thiamine-phosphate pyrophosphorylase: Nitsa_0706, Nitsa_1477.
(6) Thiamin monophosphate <=> Thiamin diphosphate. ATP + Thiamin monophosphate <=> ADP + Thiamin diphosphate (R00617, EC 2.7.4.16). Catalysed by thiamine-monophosphate kinase: Nitsa_1077.

Reaction sequence 59 (genes listed for only part of it)
(1) 3-Phospho-D-glycerate <=> 3-Phosphonooxypyruvate. 3-Phospho-D-glycerate + NAD+ <=> 3-Phosphonooxypyruvate + NADH + H+ (R01513, EC 1.1.1.95). Catalysed by D-3-phosphoglycerate dehydrogenase / 2-oxoglutarate reductase: Nitsa_0332.
(2) 3-Phosphonooxypyruvate <=> O-Phospho-L-serine. Reaction R04173. No gene is listed for this step.
(3) O-Phospho-L-serine <=> L-Serine. O-Phospho-L-serine + H2O <=> L-Serine + Orthophosphate (R00582, EC 3.1.3.3). Catalysed by phosphoserine phosphatase: Nitsa_1261.

Reaction sequence 60
(1) Dimethylallyl diphosphate + Isopentenyl diphosphate <=> Geranyl diphosphate. Dimethylallyl diphosphate + Isopentenyl diphosphate <=> Diphosphate + Geranyl diphosphate (R01658, EC 2.5.1.1). Catalysed by farnesyl diphosphate synthase: Nitsa_1953.
(2) Geranyl diphosphate + Isopentenyl diphosphate <=> trans,trans-Farnesyl diphosphate. Geranyl diphosphate + Isopentenyl diphosphate <=> Diphosphate + trans,trans-Farnesyl diphosphate (R02003, EC 2.5.1.10). Catalysed by farnesyl diphosphate synthase: Nitsa_1953.

Name of this pathway: Metabolic pathways - Nitratifractor salsuginis
KEGG pathway nsa01100
